AGORA2 Aeromonas veronii AER397: Biotin metabolism
Organism: Aeromonas veronii AER397
17 reactions and 11 genes.

- L-alanine + H+ + Pimeloyl-CoA <-> 8-Amino-7-oxononanoate + CO2 + CoA in the cytosol. 8-amino-7-oxononanoate synthase (EC 2.3.1.47), no gene assigned.
- 8-Amino-7-oxononanoate + S-Adenosyl-L-methionine <-> S-Adenosyl-4-methylthio-2-oxobutanoate + 7,8-Diaminononanoate in the cytosol. adenosylmethionine-8-amino-7-oxononanoate transaminase (EC 2.6.1.62), encoded by 1073384.3.1015.peg.
- ATP + CO2 + 7,8-Diaminononanoate -> ADP + Dethiobiotin + 3 H+ + phosphate in the cytosol. dethiobiotin synthase (EC 6.3.3.3), encoded by 1073384.3.1019.peg.
- S-Adenosyl-L-methionine + Dethiobiotin + Sulfur -> Biotin + 5-Deoxyadenosine + H+ + L-methionine in the cytosol. Biotin synthase (EC 2.8.1.6), encoded by 1073384.3.1016.peg.
- Biotin amide + H2O <-> Biotin + Ammonium in the cytosol. Biotin-amide amidohydrolase, encoded by HMPREF1169_RS05040 or WP_005355047.1 or HMPREF1169_RS16595.
- Holocarboxylase (biotin covalent bound to Lys residue of apoC) + ATP + Bicarbonate -> ADP + Carboxybiotin-carboxyl-carrier protein + H+ + phosphate in the cytosol. biotin-carboxyl-carrier-protein:carbon-dioxide ligase (ADP-forming), encoded by (HMPREF1169_RS19995 and HMPREF1169_RS02525 and unknown gene and HMPREF1169_RS02520) or WP_005355705.1.
- Biocytin + H2O -> Biotin + L-lysine in the cytosol. Biotinidase (Biotin) (EC 3.5.1.12), encoded by HMPREF1169_RS16595 or WP_005355047.1 or HMPREF1169_RS05040.
- S-Adenosyl-L-methionine + Malonyl-CoA -> S-Adenosyl-L-homocysteine + Malonyl-CoA methyl ester in the cytosol. Malonyl-CoA methyltransferase BioC (EC 2.1.1.197), no gene assigned.
- H+ + Malonyl-[acyl-carrier protein] + Malonyl-CoA methyl ester -> 3-ketoglutaryl-ACP methyl ester + CO2 + CoA in the cytosol. Malonyl-CoA condensation catalyzed by FabH, no gene assigned.
- 3-ketoglutaryl-ACP methyl ester + H+ + NADPH -> 3-hydroxyglutaryl-ACP methyl ester + NADP+ in the cytosol. 3-ketoacyl-ACP-reductase (FabG), no gene assigned.
- 3-hydroxyglutaryl-ACP methyl ester -> Enoylglutaryl-ACP methyl ester + H2O in the cytosol. 3-hydroxyacyl-ACP-dehydratase (FabZ), no gene assigned.
- Enoylglutaryl-ACP methyl ester + H+ + NADPH -> Glutaryl-ACP methyl ester + NADP+ in the cytosol. Enoyl-ACP-reductase (FabI), no gene assigned.
- Glutaryl-ACP methyl ester + H+ + Malonyl-[acyl-carrier protein] -> 3-ketopimeloyl-ACP methyl ester + acyl carrier protein + CO2 in the cytosol. Glutaryl-ACP condensation catalyzed by FabB or FabF, no gene assigned.
- 3-ketopimeloyl-ACP methyl ester + H+ + NADPH -> 3-hydroxypimeloyl-ACP methyl ester + NADP+ in the cytosol. 3-ketoacyl-ACP-reductase (FabG), no gene assigned.
- 3-hydroxypimeloyl-ACP methyl ester -> Enoylpimeloyl-ACP methyl ester + H2O in the cytosol. 3-hydroxyacyl-ACP-dehydratase (FabZ), no gene assigned.
- Enoylpimeloyl-ACP methyl ester + H+ + NADPH -> NADP+ + Pimeloyl-ACP methyl ester in the cytosol. Enoyl-ACP-reductase (FabI), no gene assigned.
- H2O + Pimeloyl-ACP methyl ester -> H+ + methanol + Pimeloyl-ACP in the cytosol. Cleavage of ester from pimeloyl-ACP methyl ester (BioH) (EC 3.1.1.85), encoded by 1073384.3.3529_4.peg.